AGORA2 Bacillus cereus H3081 97: Peptide metabolism
Organism: Bacillus cereus H3081 97
19 reactions and 9 genes.

- alpha-Amino acid + H2O + NAD+ <=> 2-Oxocarboxylate + NADH + Ammonium in the cytosol. alpha-amino acid:NAD+ oxidoreductase (deaminating), encoded by WP_001162675.1 or BCH308197_RS14655.
- L-alanyl-L-aspartate + H2O <=> L-alanine + L-aspartate in the cytosol. Hydrolysis of L-alanyl-L-aspartate (EC 3.4.11.23), encoded by (WP_001992683.1 or BCH308197_RS12590 or BCH308197_RS06830) or BCH308197_RS15475 or (BCH308197_RS14830 or BCH308197_RS16770) or BCH308197_RS02135.
- L-alanyl-L-glutamine + H2O <=> L-alanine + L-glutamine in the cytosol. Hydrolysis of L-alanyl-L-glutamine (EC 3.4.11.23), encoded by (WP_001992683.1 or BCH308197_RS12590 or BCH308197_RS06830) or BCH308197_RS15475 or (BCH308197_RS14830 or BCH308197_RS16770) or BCH308197_RS02135.
- L-alanyl-L-glutamate + H2O <=> L-alanine + L-glutamate in the cytosol. Hydrolysis of L-alanyl-L-glutamate (EC 3.4.11.23), encoded by (BCH308197_RS06830 or WP_001992683.1 or BCH308197_RS12590) or BCH308197_RS15475 or (BCH308197_RS16770 or BCH308197_RS14830) or BCH308197_RS02135.
- L-alanylglycine + H2O <=> L-alanine + Glycine in the cytosol. Hydrolysis of L-alanylglycine (EC 3.4.11.23), encoded by (BCH308197_RS06830 or BCH308197_RS12590 or WP_001992683.1) or BCH308197_RS15475 or (BCH308197_RS16770 or BCH308197_RS14830) or BCH308197_RS02135.
- L-alanyl-L-histidine + H2O <=> L-alanine + L-histidine in the cytosol. Hydrolysis of L-alanyl-L-histidine (EC 3.4.11.23), encoded by (BCH308197_RS06830 or WP_001992683.1 or BCH308197_RS12590) or BCH308197_RS15475 or (BCH308197_RS14830 or BCH308197_RS16770) or BCH308197_RS02135.
- L-alanyl-L-leucine + H2O <=> L-alanine + L-leucine in the cytosol. Hydrolysis of L-alanyl-L-leucine (EC 3.4.11.23), encoded by (BCH308197_RS12590 or WP_001992683.1 or BCH308197_RS06830) or BCH308197_RS15475 or (BCH308197_RS16770 or BCH308197_RS14830) or BCH308197_RS02135.
- L-alanyl-L-threonine + H2O <=> L-alanine + L-threonine in the cytosol. Hydrolysis of L-alanyl-L-threonine (EC 3.4.11.23), encoded by (BCH308197_RS12590 or WP_001992683.1 or BCH308197_RS06830) or BCH308197_RS15475 or (BCH308197_RS14830 or BCH308197_RS16770) or BCH308197_RS02135.
- H2O + L-methionyl-L-alanine <=> L-alanine + L-methionine in the cytosol. Hydrolysis of L-methionyl-L-alanine (EC 3.4.11.23), encoded by (WP_001992683.1 or BCH308197_RS12590 or BCH308197_RS06830) or BCH308197_RS15475 or (BCH308197_RS16770 or BCH308197_RS14830) or BCH308197_RS02135.
- Glycyl-L-methionine + H2O <=> Glycine + L-methionine in the cytosol. Hydrolysis of Glycyl-L-methionine (EC 3.4.11.23), encoded by (BCH308197_RS12590 or WP_001992683.1 or BCH308197_RS06830) or BCH308197_RS15475 or (BCH308197_RS16770 or BCH308197_RS14830) or BCH308197_RS02135.
- Glycyl-L-asparagine + H2O <=> L-asparagine + Glycine in the cytosol. Hydrolysis of Glycyl-L-asparagine (EC 3.4.11.23), encoded by (WP_001992683.1 or BCH308197_RS12590 or BCH308197_RS06830) or BCH308197_RS15475 or (BCH308197_RS14830 or BCH308197_RS16770) or BCH308197_RS02135.
- Glycyl-L-aspartate + H2O <=> L-aspartate + Glycine in the cytosol. Hydrolysis of Glycyl-L-aspartate (EC 3.4.11.23), encoded by (BCH308197_RS06830 or BCH308197_RS12590 or WP_001992683.1) or BCH308197_RS15475 or (BCH308197_RS16770 or BCH308197_RS14830) or BCH308197_RS02135.
- Glycyl-L-glutamine + H2O <=> L-glutamine + Glycine in the cytosol. Hydrolysis of Glycyl-L-glutamine (EC 3.4.11.23), encoded by (BCH308197_RS06830 or WP_001992683.1 or BCH308197_RS12590) or BCH308197_RS15475 or (BCH308197_RS14830 or BCH308197_RS16770) or BCH308197_RS02135.
- Glycyl-L-glutamate + H2O <=> L-glutamate + Glycine in the cytosol. Hydrolysis of Glycyl-L-glutamate (EC 3.4.11.23), encoded by (WP_001992683.1 or BCH308197_RS12590 or BCH308197_RS06830) or BCH308197_RS15475 or (BCH308197_RS16770 or BCH308197_RS14830) or BCH308197_RS02135.
- Glycylleucine + H2O <=> Glycine + L-leucine in the cytosol. Hydrolysis of Glycylleucine (EC 3.4.11.2), encoded by (BCH308197_RS06830 or WP_001992683.1 or BCH308197_RS12590) or BCH308197_RS15475 or (BCH308197_RS14830 or BCH308197_RS16770) or BCH308197_RS02135.
- Glycylphenylalanine + H2O <=> Glycine + L-phenylalanine in the cytosol. Hydrolysis of Glycylphenylalanine (EC 3.4.11.2), encoded by (BCH308197_RS12590 or WP_001992683.1 or BCH308197_RS06830) or BCH308197_RS15475 or (BCH308197_RS16770 or BCH308197_RS14830) or BCH308197_RS02135.
- Glycylproline + H2O <=> Glycine + L-proline in the cytosol. Hydrolysis of Prolylglycine (EC 3.4.13.18), encoded by (BCH308197_RS06830 or BCH308197_RS12590 or WP_001992683.1) or BCH308197_RS15475 or (BCH308197_RS16770 or BCH308197_RS14830) or BCH308197_RS02135.
- Glycyl-L-tyrosine + H2O <=> Glycine + L-tyrosine in the cytosol. Hydrolysis of Glycyl-L-tyrosine (EC 3.4.11.23), encoded by (BCH308197_RS06830 or BCH308197_RS12590 or WP_001992683.1) or BCH308197_RS15475 or (BCH308197_RS14830 or BCH308197_RS16770) or BCH308197_RS02135.
- Gly-Cys + H2O => L-cysteine + Glycine in the cytosol. Gly-Cys aminopeptidase, encoded by (BCH308197_RS06830 or BCH308197_RS12590 or WP_001992683.1) or BCH308197_RS15475 or (BCH308197_RS14830 or BCH308197_RS16770) or BCH308197_RS02135.

Genes: WP_001162675.1, BCH308197_RS14655, WP_001992683.1, BCH308197_RS12590, BCH308197_RS06830, BCH308197_RS15475, BCH308197_RS14830, BCH308197_RS16770, BCH308197_RS02135